571438.0 (lanl/friendlyNets): molybdenum cofactor biosynthesis
Organism: Desulfovibrio legallii
7 reactions and 9 genes.
The model file names no subsystems; reactions are grouped by the subsystem or pathway that their identifiers have in BiGG, VMH, KEGG or MetaCyc, so a group may be only a fragment of its pathway.

1. ATP phosphohydrolase (molybdate-importing) (rxn05619_c0), EC 3.6.3.29, 3.A.1.8.-
   Molybdate [extracellular space] + H2O [cytosol] + ATP [cytosol] => Molybdate [cytosol] + ADP [cytosol] + Phosphate [cytosol] + H+ [cytosol]
   Genes: SDF09318.1

2. adenylyl-molybdopterin:molybdate molybdate transferase (AMP-forming) (rxn16583_c0), EC 2.10.1.1
   5'-O-{[({[(5aR,8R,9aR)-2-amino-4-oxo-6-sulfanyl-7-sulfido-3,5,5a,8,9a,10-hexahydro-4H-pyrano[3,2-g]pteridin-8-yl]methoxy}phosphinato)oxy]phosphinato}adenosine + H+ + Molybdate => Mo-molybdopterin + H2O + AMP  (cytosol)
   Genes: SDF61817.1 or SDF49480.1 or SDF49448.1 or SDF41743.1

3. rxn45425_c0, EC 4.1.99.22
   A(H2) + S-Adenosyl-L-methionine + GTP <=> 5'-Deoxyadenosine + an oxidized electron carrier + (8S)-3',8-cyclo-7,8-dihydroguanosine 5'-triphosphate + L-Methionine + H+  (cytosol)
   Genes: SDF34939.1

4. rxn45996_c0, EC 4.6.1.17
   H2O + (8S)-3',8-cyclo-7,8-dihydroguanosine 5'-triphosphate <=> PPi + 8-amino-2,12,12-trihydroxy-4,4a,5a,6,9,10,11,11a,12,12a-decahydro-[1,3,2]dioxaphosphinino[4',5':5,6]pyrano[3,2-g]pteridine 2-oxide  (cytosol)
   Genes: SDF99611.1

5. rxn41896_c0, EC 2.8.1.12
   8-amino-2,12,12-trihydroxy-4,4a,5a,6,9,10,11,11a,12,12a-decahydro-[1,3,2]dioxaphosphinino[4',5':5,6]pyrano[3,2-g]pteridine 2-oxide + 2 Thiocarboxylated-MPT-synthases + H2O <=> Molybdopterin + 2 C-terminal Gly-Gly residue + 4 H+  (cytosol)
   Genes: SDF91534.1

6. thiocarboxylated molybdopterin synthase:cyclic pyranopterin monophosphate sulfurtransferase (rxn24830_c0), EC 2.8.1.12
   2 MPT-Synthases + Molybdopterin => H2O + 8-amino-2,12,12-trihydroxy-4,4a,5a,6,9,10,11,11a,12,12a-decahydro-[1,3,2]dioxaphosphinino[4',5':5,6]pyrano[3,2-g]pteridine 2-oxide + 2 Thiocarboxylated-MPT-synthases  (cytosol)
   Genes: SDF91534.1

7. ATP:molybdopterin adenylyltransferase (rxn16574_c0), EC 2.7.7.75
   ATP + Molybdopterin <=> PPi + 5'-O-{[({[(5aR,8R,9aR)-2-amino-4-oxo-6-sulfanyl-7-sulfido-3,5,5a,8,9a,10-hexahydro-4H-pyrano[3,2-g]pteridin-8-yl]methoxy}phosphinato)oxy]phosphinato}adenosine  (cytosol)
   Genes: SDF91665.1